Arginine and proline metabolism in an organism or community that the file does not name
Subsystem of Psychrobacter_sp_S10_bc08_testmultiplegenomes (TheMEMOLab/SalmonMicrobialGenomeAtlas_SMGA), a genome-scale metabolic model of an organism or community that the file does not name. It holds 25 reactions and 31 genes.
The model file names no subsystems; reactions are grouped by the subsystem or pathway that their identifiers have in BiGG, VMH, KEGG or MetaCyc, so a group may be only a fragment of its pathway.

1. urea 1 carboxylate amidohydrolase (R_rxn00002), EC 3.5.1.54
   H2O + 3 H+ + Allophanate => 2 CO2 + 2 Ammonium  (cytosol)
   Genes: Psychrobacter_sp._S10_bc08__testmultiplegenomes.RAST.CDS.2364 and Psychrobacter_sp._S10_bc08__testmultiplegenomes.RAST.CDS.2363

2. L Arginine amidinohydrolase (R_rxn00394), EC 3.5.3.1
   H2O + L-Arginine => Urea + Ornithine  (cytosol)
   Genes: Psychrobacter_sp._S10_bc08__testmultiplegenomes.RAST.CDS.1589

3. L ornithine carboxy lyase putrescine forming (R_rxn00470), EC 4.1.1.17
   H+ + Ornithine => CO2 + Putrescine  (cytosol)
   Genes: Psychrobacter_sp._S10_bc08__testmultiplegenomes.RAST.CDS.772

4. carboxyspermidine NADP plus oxidoreductase (R_rxn15947), EC 1.5.1.-, 1.5.1.43
   H+ + NADPH + Putrescine + L-Aspartate 4-semialdehyde <=> H2O + NADP+ + Carboxyspermidine  (cytosol)
   Genes: Psychrobacter_sp._S10_bc08__testmultiplegenomes.RAST.CDS.2094

5. carboxyspermidine carboxy lyase spermidine forming (R_rxn15949), EC 4.1.1.-, 4.1.1.96
   H+ + Carboxyspermidine => CO2 + Spermidine  (cytosol)
   Genes: Psychrobacter_sp._S10_bc08__testmultiplegenomes.RAST.CDS.2093

6. L ornithine ammonia lyase cyclizing L proline forming (R_rxn00471), EC 4.3.1.12
   Ornithine => Ammonium + L-Proline  (cytosol)
   Genes: Psychrobacter_sp._S10_bc08__testmultiplegenomes.RAST.CDS.1588

7. Proline dehydrogenase (R_rxn09188), EC 1.5.99.8
   FAD + L-Proline <=> FADH2 + 1-Pyrroline-5-carboxylate  (cytosol)
   Genes: Psychrobacter_sp._S10_bc08__testmultiplegenomes.RAST.CDS.2535 or Psychrobacter_sp._S10_bc08__testmultiplegenomes.RAST.CDS.2534

8. L Proline NAD plus 5 oxidoreductase (R_rxn00929), EC 1.5.1.2
   2 H+ + NADH + 1-Pyrroline-5-carboxylate => NAD+ + L-Proline  (cytosol)
   Genes: Psychrobacter_sp._S10_bc08__testmultiplegenomes.RAST.CDS.1661 or Psychrobacter_sp._S10_bc08__testmultiplegenomes.RAST.CDS.594

9. L Proline NADP plus 5 oxidoreductase (R_rxn00931), EC 1.5.1.2
   2 H+ + NADPH + 1-Pyrroline-5-carboxylate => NADP+ + L-Proline  (cytosol)
   Genes: Psychrobacter_sp._S10_bc08__testmultiplegenomes.RAST.CDS.1661 or Psychrobacter_sp._S10_bc08__testmultiplegenomes.RAST.CDS.594

10. Carbamoyl phosphate L ornithine carbamoyltransferase (R_rxn01019), EC 2.1.3.3
   Carbamoyl phosphate + Ornithine => H+ + Phosphate + L-Citrulline  (cytosol)
   Genes: Psychrobacter_sp._S10_bc08__testmultiplegenomes.RAST.CDS.2139

11. N2 Acetyl L ornithine L glutamate N acetyltransferase (R_rxn01636), EC 2.3.1.35
   L-Glutamate + N2-Acetyl-L-ornithine <=> N-Acetyl-L-glutamate + Ornithine  (cytosol)
   Genes: Psychrobacter_sp._S10_bc08__testmultiplegenomes.RAST.CDS.2467

12. ATP N acetyl L glutamate 5 phosphotransferase (R_rxn01917), EC 2.7.2.8
   ATP + N-Acetyl-L-glutamate <=> ADP + N-Acetyl-L-glutamyl 5-phosphate  (cytosol)
   Genes: Psychrobacter_sp._S10_bc08__testmultiplegenomes.RAST.CDS.78

13. N acetyl L glutamate 5 semialdehyde NADP plus 5 oxidoreductase phosphrylating (R_rxn02465), EC 1.2.1.38
   H+ + NADPH + N-Acetyl-L-glutamyl 5-phosphate => Phosphate + NADP+ + N-Acetyl-L-glutamate 5-semialdehyde  (cytosol)
   Genes: Psychrobacter_sp._S10_bc08__testmultiplegenomes.RAST.CDS.2802

14. N2 Acetyl L ornithine 2 oxoglutarate aminotransferase (R_rxn01637), EC 2.6.1.11
   2-Oxoglutarate + N2-Acetyl-L-ornithine <=> L-Glutamate + N-Acetyl-L-glutamate 5-semialdehyde  (cytosol)
   Genes: Psychrobacter_sp._S10_bc08__testmultiplegenomes.RAST.CDS.2205

15. ATP L glutamate 5 phosphotransferase (R_rxn00179), EC 2.7.2.11
   ATP + L-Glutamate => ADP + L-Glutamate 5-phosphate  (cytosol)
   Genes: Psychrobacter_sp._S10_bc08__testmultiplegenomes.RAST.CDS.2804

16. L glutamate 5 semialdehyde NADP plus 5 oxidoreductase phosphorylating (R_rxn02373), EC 1.2.1.41
   H+ + NADPH + L-Glutamate 5-phosphate => Phosphate + NADP+ + L-Glutamate 5-semialdehyde  (cytosol)
   Genes: Psychrobacter_sp._S10_bc08__testmultiplegenomes.RAST.CDS.430

17. L Glutamate 5 semialdehyde NAD plus oxidoreductase (R_rxn00183), EC 1.2.1.88, 1.5.1.12
   H2O + NAD+ + L-Glutamate 5-semialdehyde => 2 H+ + NADH + L-Glutamate  (cytosol)
   Genes: Psychrobacter_sp._S10_bc08__testmultiplegenomes.RAST.CDS.2535 or Psychrobacter_sp._S10_bc08__testmultiplegenomes.RAST.CDS.2534

18. acetyl CoA L glutamate N acetyltransferase (R_rxn00192), EC 2.3.1.1
   L-Glutamate + Acetyl-CoA => H+ + CoA + N-Acetyl-L-glutamate  (cytosol)
   Genes: (Psychrobacter_sp._S10_bc08__testmultiplegenomes.RAST.CDS.2467 or Psychrobacter_sp._S10_bc08__testmultiplegenomes.RAST.CDS.891) or (Psychrobacter_sp._S10_bc08__testmultiplegenomes.RAST.CDS.1303 or Psychrobacter_sp._S10_bc08__testmultiplegenomes.RAST.CDS.1425)

19. R03314 (R_rxn02374)
   L-Glutamate 5-semialdehyde => H2O + H+ + 1-Pyrroline-5-carboxylate  (cytosol)
   Genes: unknown gene

20. 4 Guanidinobutanoate amidinohydrolase (R_rxn01462), EC 3.5.3.7
   H2O + 4gubut <=> Urea + 4-Aminobutanoate  (cytosol)
   Genes: Psychrobacter_sp._S10_bc08__testmultiplegenomes.RAST.CDS.1945

21. Agmatine iminohydrolase (R_rxn01029), EC 3.5.3.12
   H2O + Agmatine => Ammonium + ncptrc  (cytosol)
   Genes: Psychrobacter_sp._S10_bc08__testmultiplegenomes.RAST.CDS.1874

22. N Carbamoylputrescine amidohydrolase (R_rxn00853), EC 3.5.1.53
   H2O + 2 H+ + ncptrc => CO2 + Ammonium + Putrescine  (cytosol)
   Genes: Psychrobacter_sp._S10_bc08__testmultiplegenomes.RAST.CDS.1875

23. 4 Aminobutyraldehyde NAD plus oxidoreductase (R_rxn01459), EC 1.2.1.3
   H2O + NADP+ + 4-Aminobutanal => 2 H+ + NADPH + 4-Aminobutanoate  (cytosol)
   Genes: Psychrobacter_sp._S10_bc08__testmultiplegenomes.RAST.CDS.1956 or Psychrobacter_sp._S10_bc08__testmultiplegenomes.RAST.CDS.1955 or Psychrobacter_sp._S10_bc08__testmultiplegenomes.RAST.CDS.2610 or Psychrobacter_sp._S10_bc08__testmultiplegenomes.RAST.CDS.1520 or Psychrobacter_sp._S10_bc08__testmultiplegenomes.RAST.CDS.2300 or Psychrobacter_sp._S10_bc08__testmultiplegenomes.RAST.CDS.2067

24. 4 aminobutanal NAD plus 1 oxidoreductase (R_rxn01851), EC 1.2.1.-, 1.2.1.19, 1.2.1.3
   H2O + NAD+ + 4-Aminobutanal => 2 H+ + NADH + 4-Aminobutanoate  (cytosol)
   Genes: Psychrobacter_sp._S10_bc08__testmultiplegenomes.RAST.CDS.1955 or Psychrobacter_sp._S10_bc08__testmultiplegenomes.RAST.CDS.1956 or Psychrobacter_sp._S10_bc08__testmultiplegenomes.RAST.CDS.1520 or Psychrobacter_sp._S10_bc08__testmultiplegenomes.RAST.CDS.2610 or Psychrobacter_sp._S10_bc08__testmultiplegenomes.RAST.CDS.2300 or Psychrobacter_sp._S10_bc08__testmultiplegenomes.RAST.CDS.2067

25. 4 Guanidinobutanamide amidohydrolase (R_rxn02275), EC 3.5.1.4
   H2O + 4 Guanidinobutanamide => Ammonium + 4gubut  (cytosol)
   Genes: Psychrobacter_sp._S10_bc08__testmultiplegenomes.RAST.CDS.1947

Genes: Psychrobacter_sp._S10_bc08__testmultiplegenomes.RAST.CDS.2364, Psychrobacter_sp._S10_bc08__testmultiplegenomes.RAST.CDS.2363, Psychrobacter_sp._S10_bc08__testmultiplegenomes.RAST.CDS.2804, Psychrobacter_sp._S10_bc08__testmultiplegenomes.RAST.CDS.2535, Psychrobacter_sp._S10_bc08__testmultiplegenomes.RAST.CDS.2534, Psychrobacter_sp._S10_bc08__testmultiplegenomes.RAST.CDS.2467, Psychrobacter_sp._S10_bc08__testmultiplegenomes.RAST.CDS.891, Psychrobacter_sp._S10_bc08__testmultiplegenomes.RAST.CDS.1303, Psychrobacter_sp._S10_bc08__testmultiplegenomes.RAST.CDS.1425, Psychrobacter_sp._S10_bc08__testmultiplegenomes.RAST.CDS.1589, Psychrobacter_sp._S10_bc08__testmultiplegenomes.RAST.CDS.772, Psychrobacter_sp._S10_bc08__testmultiplegenomes.RAST.CDS.1588, Psychrobacter_sp._S10_bc08__testmultiplegenomes.RAST.CDS.1875, Psychrobacter_sp._S10_bc08__testmultiplegenomes.RAST.CDS.1661, Psychrobacter_sp._S10_bc08__testmultiplegenomes.RAST.CDS.594, Psychrobacter_sp._S10_bc08__testmultiplegenomes.RAST.CDS.2139, Psychrobacter_sp._S10_bc08__testmultiplegenomes.RAST.CDS.1874, Psychrobacter_sp._S10_bc08__testmultiplegenomes.RAST.CDS.1956, Psychrobacter_sp._S10_bc08__testmultiplegenomes.RAST.CDS.1955, Psychrobacter_sp._S10_bc08__testmultiplegenomes.RAST.CDS.2610, Psychrobacter_sp._S10_bc08__testmultiplegenomes.RAST.CDS.1520, Psychrobacter_sp._S10_bc08__testmultiplegenomes.RAST.CDS.2300, Psychrobacter_sp._S10_bc08__testmultiplegenomes.RAST.CDS.2067, Psychrobacter_sp._S10_bc08__testmultiplegenomes.RAST.CDS.1945, Psychrobacter_sp._S10_bc08__testmultiplegenomes.RAST.CDS.2205, Psychrobacter_sp._S10_bc08__testmultiplegenomes.RAST.CDS.78, Psychrobacter_sp._S10_bc08__testmultiplegenomes.RAST.CDS.1947, Psychrobacter_sp._S10_bc08__testmultiplegenomes.RAST.CDS.430, Psychrobacter_sp._S10_bc08__testmultiplegenomes.RAST.CDS.2802, Psychrobacter_sp._S10_bc08__testmultiplegenomes.RAST.CDS.2094, Psychrobacter_sp._S10_bc08__testmultiplegenomes.RAST.CDS.2093